Pathway: Sulfur cycle - Hippocampus comes (tiger tail seahorse)
KEGG pathway hcq01320
Organism: Hippocampus comes (tiger tail seahorse) (Eukaryotes > Animals > Fishes > other Teleostei)
Derived from the reference map by orthology, which does not show that the pathway is active here.
Class: Pathway map

Reactions
  Sulfate => Adenylyl sulfate. ATP + Sulfate <=> Diphosphate + Adenylyl sulfate (R00529, EC 2.7.7.4). Catalysed by 3'-phosphoadenosine 5'-phosphosulfate synthase: papss1 (109511071), 109528767.
  Adenylyl sulfate => 3'-Phosphoadenylyl sulfate. ATP + Adenylyl sulfate <=> ADP + 3'-Phosphoadenylyl sulfate (R00509, EC 2.7.1.25). Catalysed by 3'-phosphoadenosine 5'-phosphosulfate synthase: papss1, 109528767.
